Cardiolipin Biosynthesis CL(12:0/13:0/i-13:0/23:0) (SMP0189756)

Organism: Homo sapiens
Category: Metabolite Pathway / Metabolic

Summary:
Cardiolipin (CL) is an important component of the inner mitochondrial membrane where it constitutes about 20% of the total lipid composition. It is essential for the optimal function of numerous enzymes that are involved in mitochondrial energy metabolism (Wikipedia). Cardiolipin biosynthesis occurs mainly in the mitochondria, but there also exists an alternative synthesis route for CDP-diacylglycerol that takes place in the endoplasmic reticulum. This second route may supplement this pathway. All membrane-localized enzymes are coloured dark green in the image. First, dihydroxyacetone phosphate (or glycerone phosphate) from glycolysis is used by the cytosolic enzyme glycerol-3-phosphate dehydrogenase [NAD(+)] to synthesize sn-glycerol 3-phosphate. Second, the mitochondrial outer membrane enzyme glycerol-3-phosphate acyltransferase esterifies an acyl-group to the sn-1 position of sn-glycerol 3-phosphate to form 1-acyl-sn-glycerol 3-phosphate (lysophosphatidic acid or LPA). Third, the enzyme 1-acyl-sn-glycerol-3-phosphate acyltransferase converts LPA into phosphatidic acid (PA or 1,2-diacyl-sn-glycerol 3-phosphate) by esterifying an acyl-group to the sn-2 position of the glycerol backbone. PA is then transferred to the inner mitochondrial membrane to continue cardiolipin synthesis. Fourth, magnesium-dependent phosphatidate cytidylyltransferase catalyzes the conversion of PA into CDP-diacylglycerol. Fifth, CDP-diacylglycerol--glycerol-3-phosphate 3-phosphatidyltransferase synthesizes phosphatidylglycerophosphate (PGP). Sixth, phosphatidylglycerophosphatase and protein-tyrosine phosphatase dephosphorylates PGP to form phosphatidylglycerol (PG). Last, cardiolipin synthase catalyzes the synthesis of cardiolipin by transferring a phosphatidyl group from a second CDP-diacylglycerol to PG. It requires a divalent metal cation cofactor.

Reactions among these elements:
1. Dihydroxyacetone phosphate + NADH => Glycerol 3-phosphate + NAD; enzyme: Glycerol-3-phosphate dehydrogenase [NAD(+)], cytoplasmic (GPD1)
2. Lauroyl-CoA + Glycerol 3-phosphate => Coenzyme A + LysoPA(12:0/0:0); enzyme: Glycerol-3-phosphate acyltransferase (GPAM), glycerol-3-phosphate acyltransferase

Proteins:
Glycerol-3-phosphate dehydrogenase [NAD(+)], cytoplasmic (GPD1, P21695); 1-Acyl-sn-glycerol-3-phosphate acyltransferase epsilon (AGPAT5, Q9NUQ2); Phosphatidate cytidylyltransferase 2 (CDS2, O95674); CDP-diacylglycerol--glycerol-3-phosphate 3-phosphatidyltransferase, mitochondrial (PGS1, Q32NB8); Phosphatidylglycerophosphatase and protein-tyrosine phosphatase 1 (PTPMT1, Q8WUK0); Cardiolipin synthase (CRLS1, Q9UJA2); Glycerol-3-phosphate acyltransferase

Genes in the diagram:
GPAM

Metabolites:
Coenzyme A; Cytidine monophosphate; Cytidine triphosphate; Dihydroxyacetone phosphate; Glycerol 3-phosphate; Hydrogen Ion; Lauroyl-CoA; LysoPA(12:0/0:0); NAD; NADH; PG(16:0/16:0); Phosphate; Pyrophosphate; Tridecanoyl-CoA; Water

References:
PMID 16678169, PMID 21173190, PMID 22409430, PMID 18238778, PMID 16460752, PMID 24549054, PMID 7772607, PMID 14702039, PMID 17974005